Biotin metabolism - Sphingobium sp. YBL2
KEGG pathway syb00780
Organism: Sphingobium sp. YBL2 (Prokaryotes > Bacteria > Alphaproteobacteria > Sphingobium)
Genes are placed on KEGG's reference pathway by orthology. The organism may not use every step.
Only part of this genome's gene assignments is listed here.
Class: Metabolism > Metabolism of cofactors and vitamins

Biotin (vitamin H or vitamin B7) is the essential cofactor of biotin-dependent carboxylases, such as pyruvate carboxylase and acetyl-CoA carboxylase. Mammals cannot synthesize biotin, while in bacteria, fungi, and plants it is synthesized from pimelate thioester through different pathways. In E. coli and many organisms, pimelate thioester is derived from malonyl-ACP. The pathway starts with the methylation to malonyl-ACP methyl ester, followed by the fatty acid chain elongation cycle to form pimeloyl-ACP methyl ester, which is then demethylated to form pimeloyl-ACP. Pimeloyl-ACP is converted to biotin through the final four steps in the biotin bicyclic ring assembly, which are conserved among biotin-producing organisms. In B. subtilis, biotin is derived from pimeloyl-ACP formed by oxidative cleavage of long-chain acyl-ACPs. Some bacteria synthesize biotin from pimeloyl-CoA derived from pimelate. Biotin is covalently attached to biotin-dependent carboxylase by biotin protein ligase, also known as holocarboxylase synthase in mammals, to form an active holocarboxylase. After degradation of the biotinylated carboxylase into biocytin, it is further degraded by biotinidase to release free biotin, which is recycled in holocarboxylase synthesis. Biotin is catabolized by beta-oxidation of the valeric acid side chain or oxidation of sulfur in the heterocyclic ring.

## Biotin biosynthesis, pimeloyl-ACP/CoA => biotin (module M00123, complete in this genome)
(1) Pimeloyl-[acyl-carrier protein] => 8-Amino-7-oxononanoate. Pimeloyl-[acyl-carrier protein] + L-Alanine <=> 8-Amino-7-oxononanoate + Acyl-carrier protein + CO2 (R10124, EC 2.3.1.47). Catalysed by 8-amino-7-oxononanoate synthase: TZ53_00835, TZ53_10455.
(2) New starting compound: Pimeloyl-CoA => 8-Amino-7-oxononanoate. Pimeloyl-CoA + L-Alanine <=> 8-Amino-7-oxononanoate + CoA + CO2 (R03210, EC 2.3.1.47). Catalysed by 8-amino-7-oxononanoate synthase: TZ53_00835, TZ53_10455.
(3) 8-Amino-7-oxononanoate => 7,8-Diaminononanoate. S-Adenosyl-L-methionine + 8-Amino-7-oxononanoate <=> S-Adenosyl-4-methylthio-2-oxobutanoate + 7,8-Diaminononanoate (R03231, EC 2.6.1.62). Catalysed by adenosylmethionine---8-amino-7-oxononanoate aminotransferase: TZ53_10475.
(4) 7,8-Diaminononanoate => Dethiobiotin. ATP + 7,8-Diaminononanoate + CO2 <=> ADP + Orthophosphate + Dethiobiotin (R03182, EC 6.3.3.3). Catalysed by dethiobiotin synthetase: TZ53_10460.
(5) Dethiobiotin => Biotin. Dethiobiotin + Sulfur donor + 2 S-Adenosyl-L-methionine + 2 e- + 2 H+ <=> Biotin + 2 L-Methionine + 2 5'-Deoxyadenosine (R01078, EC 2.8.1.6). Catalysed by biotin synthase: TZ53_19015.

## Pimeloyl-ACP biosynthesis, BioC-BioH pathway, malonyl-ACP => pimeloyl-ACP (module M00572, partly present)
(1) Malonyl-[acyl-carrier protein] => Malonyl-[acp] methyl ester. S-Adenosyl-L-methionine + Malonyl-[acyl-carrier protein] <=> S-Adenosyl-L-homocysteine + Malonyl-[acp] methyl ester (R09543, EC 2.1.1.197). Catalysed by malonyl-CoA O-methyltransferase: TZ53_15070.
(2) Malonyl-[acp] methyl ester => 3-Ketoglutaryl-[acp] methyl ester. Malonyl-[acp] methyl ester + Malonyl-[acyl-carrier protein] <=> 3-Ketoglutaryl-[acp] methyl ester + CO2 + Acyl-carrier protein (R10115, EC 2.3.1.179). Catalysed by 3-oxoacyl-[acyl-carrier-protein] synthase II: TZ53_15875.
(3) 3-Ketoglutaryl-[acp] methyl ester => 3-Hydroxyglutaryl-[acp] methyl ester. 3-Ketoglutaryl-[acp] methyl ester + NADPH + H+ <=> 3-Hydroxyglutaryl-[acp] methyl ester + NADP+ (R10116, EC 1.1.1.100). Catalysed by 3-oxoacyl-[acyl-carrier protein] reductase: TZ53_05310, TZ53_07820, TZ53_09035, TZ53_10990, TZ53_15865, TZ53_17110, TZ53_18265, TZ53_18420, TZ53_24760.
(4) 3-Hydroxyglutaryl-[acp] methyl ester => Enoylglutaryl-[acp] methyl ester. 3-Hydroxyglutaryl-[acp] methyl ester <=> Enoylglutaryl-[acp] methyl ester + H2O (R10117, EC 4.2.1.59). Catalysed by 3-hydroxyacyl-[acyl-carrier-protein] dehydratase: TZ53_14995.
(5) Enoylglutaryl-[acp] methyl ester => Glutaryl-[acp] methyl ester. Enoylglutaryl-[acp] methyl ester + NADPH + H+ <=> Glutaryl-[acp] methyl ester + NADP+ (R10118, EC 1.3.1.10). Catalysed by enoyl-[acyl-carrier protein] reductase I: TZ53_10600.
(6) Glutaryl-[acp] methyl ester => 3-Ketopimeloyl-[acp] methyl ester. Glutaryl-[acp] methyl ester + Malonyl-[acyl-carrier protein] <=> 3-Ketopimeloyl-[acp] methyl ester + CO2 + Acyl-carrier protein (R10119, EC 2.3.1.179). Catalysed by 3-oxoacyl-[acyl-carrier-protein] synthase II: TZ53_15875.
(7) 3-Ketopimeloyl-[acp] methyl ester => 3-Hydroxypimeloyl-[acp] methyl ester. 3-Ketopimeloyl-[acp] methyl ester + NADPH + H+ <=> 3-Hydroxypimeloyl-[acp] methyl ester + NADP+ (R10120, EC 1.1.1.100). Catalysed by 3-oxoacyl-[acyl-carrier protein] reductase: TZ53_05310, TZ53_07820, TZ53_09035, TZ53_10990, TZ53_15865, TZ53_17110, TZ53_18265, TZ53_18420, TZ53_24760.
(8) 3-Hydroxypimeloyl-[acp] methyl ester => Enoylpimeloyl-[acp] methyl ester. 3-Hydroxypimeloyl-[acp] methyl ester <=> Enoylpimeloyl-[acp] methyl ester + H2O (R10121, EC 4.2.1.59). Catalysed by 3-hydroxyacyl-[acyl-carrier-protein] dehydratase: TZ53_14995.
(9) Enoylpimeloyl-[acp] methyl ester => Pimeloyl-[acyl-carrier protein] methyl ester. Enoylpimeloyl-[acp] methyl ester + NADPH + H+ <=> Pimeloyl-[acyl-carrier protein] methyl ester + NADP+ (R10122, EC 1.3.1.10). Catalysed by enoyl-[acyl-carrier protein] reductase I: TZ53_10600.
(10) Pimeloyl-[acyl-carrier protein] methyl ester => Pimeloyl-[acyl-carrier protein]. Reaction R09725.

## Further reactions
  8-Amino-7-(carboxyamino)nonanoate => Dethiobiotin. 8-Amino-7-(carboxyamino)nonanoate + ATP <=> Dethiobiotin + ADP + Orthophosphate (R12934, EC 6.3.3.3). Catalysed by dethiobiotin synthetase: TZ53_10460.
  Biotin => Biotinyl-5'-AMP. ATP + Biotin <=> Diphosphate + Biotinyl-5'-AMP (R01074, EC 6.3.4.15). Catalysed by BirA family transcriptional regulator, biotin operon repressor / biotin---[acetyl-CoA-carboxylase] ligase: TZ53_20515.
  Biotinyl-5'-AMP => Holo-[carboxylase]. Biotinyl-5'-AMP + Apo-[carboxylase] <=> AMP + Holo-[carboxylase] (R05145, EC 6.3.4.15). Catalysed by BirA family transcriptional regulator, biotin operon repressor / biotin---[acetyl-CoA-carboxylase] ligase: TZ53_20515.

## Modules complete in this genome
  Biotin biosynthesis, pimeloyl-ACP/CoA => biotin (M00123)
